One subsystem of bin_143 (David-Lee86/min-com-choc), a genome-scale metabolic model of an organism or community that the file does not name: 10 reactions and 5 genes.

1. 1-(5-Phospho-D-ribosyl)-ATP:pyrophosphate phosphoribosyl-transferase
   1-(5-phospho-β-D-ribosyl)-ATP + diphosphate ⇌ ATP + 5-phospho-α-D-ribose 1-diphosphate  (cytosol)
   Genes: bin_143_contig4_128875_129606_+

2. 5-Amino-2-oxopentanoate:2-oxoglutarate aminotransferase
   L-histidinol phosphate + 2-oxoglutarate ⇌ 3-(imidazol-4-yl)-2-oxopropyl phosphate + L-glutamate  (cytosol)
   Genes: bin_143_contig3_84000_85070_-

3. L-Histidinol-phosphate phosphohydrolase
   L-histidinol phosphate + H2O → histidinol + phosphate  (cytosol)
   Genes: (bin_143_contig2_58194_58727_-) or (bin_143_contig2_57931_58176_-)

4. L-Histidinol:NAD+ oxidoreductase
   histidinol + NAD+ ⇌ H+ + histidinal + NADH  (cytosol)

5. L-Histidinal:NAD+ oxidoreductase
   histidinal + NAD+ + H2O → 2 H+ + L-histidine + NADH  (cytosol)

6. Phosphoribosyl-ATP pyrophosphohydrolase
   1-(5-phospho-β-D-ribosyl)-ATP + H2O → 1-(5-phospho-β-D-ribosyl)-AMP + diphosphate + H+  (cytosol)

7. 1-(5-phospho-D-ribosyl)-AMP 1,6-hydrolase
   1-(5-phospho-β-D-ribosyl)-AMP + H2O → 1-(5-phospho-β-D-ribosyl)-5-[(5-phosphoribosylamino)methylideneamino]imidazole-4-carboxamide  (cytosol)
   Genes: bin_143_contig9_141238_141657_+

8. N-(5'-Phospho-D-ribosylformimino)-5-amino-1-
   1-(5-phospho-β-D-ribosyl)-5-[(5-phosphoribosylamino)methylideneamino]imidazole-4-carboxamide → phosphoribulosylformimino-AICAR-phosphate  (cytosol)

9. Imidazole-glycerol-3-phosphate synthase
   phosphoribulosylformimino-AICAR-phosphate + L-glutamine → H+ + L-glutamate + D-erythro-1-(imidazol-4-yl)-glycerol 3-phosphate + 5-amino-1-(5-phospho-D-ribosyl)imidazole-4-carboxamide  (cytosol)

10. D-erythro-1-(Imidazol-4-yl)glycerol 3-phosphate hydro-lyase
   D-erythro-1-(imidazol-4-yl)-glycerol 3-phosphate → 3-(imidazol-4-yl)-2-oxopropyl phosphate + H2O  (cytosol)

Subsystem: L-histidine biosynthesis